A KEGG organism pathway
Organism: Salmonella enterica subsp. enterica serovar Agona 24249 (Prokaryotes > Bacteria > Enterobacteria > Salmonella)
Projected from a reference pathway through KEGG orthologs, so not all of it need apply to this organism.

## Reaction sequence 1
1) Sulfate => Adenylyl sulfate. ATP + Sulfate <=> Diphosphate + Adenylyl sulfate (R00529, EC 2.7.7.4). Catalysed by sulfate adenylyltransferase subunit 1: cysN (Q786_14140); sulfate adenylyltransferase subunit 2: Q786_14145.
2) Adenylyl sulfate => 3'-Phosphoadenylyl sulfate. ATP + Adenylyl sulfate <=> ADP + 3'-Phosphoadenylyl sulfate (R00509, EC 2.7.1.25). Catalysed by adenylylsulfate kinase: Q786_14135.
3) 3'-Phosphoadenylyl sulfate => Sulfite. Thioredoxin + 3'-Phosphoadenylyl sulfate <=> Thioredoxin disulfide + Sulfite + Adenosine 3',5'-bisphosphate (R02021, EC 1.8.4.8). Catalysed by phosphoadenosine phosphosulfate reductase: Q786_14200.
4) Sulfite => Hydrogen sulfide. Hydrogen sulfide + 3 NADP+ + 3 H2O <=> Sulfite + 3 NADPH + 3 H+ (R00858, EC 1.8.1.2). Catalysed by sulfite reductase (NADPH) flavoprotein alpha-component: cysJ (Q786_14210); sulfite reductase (NADPH) hemoprotein beta-component: Q786_14205.

## Further reactions
- Hydrogen sulfide => L-Cysteine. O-Acetyl-L-serine + Hydrogen sulfide <=> L-Cysteine + Acetate (R00897, EC 2.5.1.47). Catalysed by cysteine synthase: Q786_02260.
- Links Tetrathionate and Thiosulfate. Tetrathionate + 2 e- <=> 2 Thiosulfate (R10150). Catalysed by tetrathionate reductase subunit A: Q786_08340; tetrathionate reductase subunit B: Q786_08330; tetrathionate reductase subunit C: Q786_08335.

Name of this pathway: Sulfur cycle - Salmonella enterica subsp. enterica serovar Agona 24249
KEGG pathway sens01320
Class: Pathway map

Sulfur is one of the six most common chemical elements CHNOPS that constitute living organisms. This map shows a biogeochemical cycle of sulfur compounds and how different microorganisms are responsible for chemical transformations under different environments including atmospheric, hydrospheric and lithospheric environments. Details of chemical reactions and responsible enzymes are shown in map00920 for Sulfur metabolism. Here chemical transformations are represented by KEGG modules, including sulfur reduction from elemental sulfur to hydrogen sulfide by sulfur-reducing bacteria and archaea, sulfide oxidation from hydrogen sulfide to elemental sulfur by sulfur-oxidizing phototrophs, sulfur oxidataion from thiosulfate to sulfate by sulfur-oxidizing chemotrophs, dissimilatory sulfate reduction by sulfate-reducing bacteria and archaea, and assimilatory sulfate reduction by both prokaryotes and eukaryotes excluding animals.

## Modules complete in this genome
- Cysteine biosynthesis, serine => cysteine (M00021)
- Assimilatory sulfate reduction, sulfate => H2S (M00176)
